Path2Models BMID000000142034: Chlorocyclohexane and chlorobenzene degradation
Organism: Pseudomonas putida (strain W619)
7 reactions and 5 genes.
The model assigns no subsystems; reactions are grouped by the KEGG pathway of their KEGG reaction, so a group may be only a fragment of its pathway. Arrows are two-way because the pipeline did not curate directions.

reaction | equation | compartment | EC | gene rule | PMID
catechol:oxygen 1,2-oxidoreductase | 2 H(+) + 2-chloro-cis,cis-muconate(2-) ⇌ 3-chlorocatechol + dioxygen | intracellular | 1.13.11.1 | PputW619_2703 | -
catechol:oxygen 1,2-oxidoreductase | H(+) + 2,3,5-trichloro-cis,cis-muconate(2-) ⇌ dioxygen + 3,4,6-trichlorocatechol | intracellular | 1.13.11.1 | PputW619_2703 | -
R04258 | 2 H(+) + 3-chloro-cis,cis-muconate(2-) ⇌ 4-chlorocatechol + dioxygen | intracellular | 1.13.11.1 | PputW619_2703 | -
tetrachlorocatechol:oxygen 1,2-oxidoreductase | H(+) + tetrachloro-cis,cis-muconate(2-) ⇌ dioxygen + tetrachlorocatechol | intracellular | 1.13.11.1 | PputW619_2703 | -
R05390 | H(+) + 3-chloro-cis,cis-muconate(2-) ⇌ CO(2) + Cl(-) + protoanemonin | intracellular | 5.5.1.1 | PputW619_2705 | -
4-carboxymethylenebut-2-en-4-olide lactonohydrolase | H2O + trans-dienelactone ⇌ H(+) + maleylacetate | intracellular | 3.1.1.45 | MetaCyc_GHHJ_1213_MONOMER or MetaCyc_GHHJ_2644_MONOMER or MetaCyc_GHHJ_3552_MONOMER | -
4-Carboxymethylenebut-2-en-4-olide lactonohydrolase | H2O + 4-carboxylatomethylenebut-2-en-4-olide ⇌ H(+) + maleylacetate | intracellular | 3.1.1.45 | MetaCyc_GHHJ_1213_MONOMER or MetaCyc_GHHJ_2644_MONOMER or MetaCyc_GHHJ_3552_MONOMER | -

Genes: PputW619_2703, PputW619_2705, MetaCyc_GHHJ_1213_MONOMER, MetaCyc_GHHJ_2644_MONOMER, MetaCyc_GHHJ_3552_MONOMER